Pathway: Metabolic pathways - Mucilaginibacter gossypii (part 7 of 8)
KEGG pathway mgos01100
Organism: Mucilaginibacter gossypii (Prokaryotes > Bacteria > Bacteroidota > Mucilaginibacter)
Derived from the reference map by orthology, which does not show that the pathway is active here.

Further reactions
* Undecaprenyl-diphospho-N-acetylmuramoyl-L-alanyl-D-glutamyl-meso-2,6-diaminopimeloyl-D-alanyl-D-alanine <=> Undecaprenyl-diphospho-N-acetylmuramoyl-(N-acetylglucosamine)-L-alanyl-D-glutamyl-meso-2,6-diaminopimeloyl-D-alanyl-D-alanine. Undecaprenyl-diphospho-N-acetylmuramoyl-L-alanyl-D-glutamyl-meso-2,6-diaminopimeloyl-D-alanyl-D-alanine + UDP-N-acetyl-alpha-D-glucosamine <=> Undecaprenyl-diphospho-N-acetylmuramoyl-(N-acetylglucosamine)-L-alanyl-D-glutamyl-meso-2,6-diaminopimeloyl-D-alanyl-D-alanine + UDP (R05032, EC 2.4.1.227). Catalysed by UDP-N-acetylglucosamine--N-acetylmuramyl-(pentapeptide) pyrophosphoryl-undecaprenol N-acetylglucosamine transferase: murG (DIU38_020615).
* Sucrose <=> D-Glucose + D-Fructose. Sucrose + H2O <=> D-Fructose + D-Glucose (R00801, EC 3.2.1.10, 3.2.1.20). Catalysed by oligo-1,6-glucosidase: DIU38_025085; alpha-glucosidase: DIU38_002710, DIU38_017475, DIU38_019580, DIU38_020095, DIU38_020100, DIU38_030345.
* alpha,alpha-Trehalose <=> D-Glucose. alpha,alpha-Trehalose + H2O <=> 2 D-Glucose (R00010, EC 3.2.1.28). Catalysed by alpha,alpha-trehalase: treF (DIU38_010980).
* UDP-glucose <=> alpha,alpha'-Trehalose 6-phosphate. UDP-glucose + alpha-D-Glucose 6-phosphate <=> UDP + alpha,alpha'-Trehalose 6-phosphate (R02737, EC 2.4.1.15). Catalysed by trehalose 6-phosphate synthase/phosphatase: DIU38_010610.
* alpha,alpha'-Trehalose 6-phosphate <=> alpha,alpha-Trehalose. alpha,alpha'-Trehalose 6-phosphate + H2O <=> alpha,alpha-Trehalose + Orthophosphate (R02778, EC 3.1.3.12). Catalysed by trehalose 6-phosphate synthase/phosphatase: DIU38_010610.
* Cellobiose <=> D-Glucose. Cellobiose + H2O <=> 2 D-Glucose (R00306, EC 3.2.1.21). Catalysed by beta-glucosidase: DIU38_002735, DIU38_004925, DIU38_006995, bglX, DIU38_018320, DIU38_024820, DIU38_024825; beta-glucosidase: DIU38_011510.
* Cellulose <=> Cellodextrin. Cellulose + H2O <=> Cellulose + Cellodextrin (R11307, EC 3.2.1.4). Catalysed by endoglucanase: DIU38_002765, DIU38_002790, DIU38_011725, DIU38_017140.
* Cellodextrin <=> Cellobiose. Cellodextrin + (n-2) H2O <=> (n-2) D-Glucose + Cellobiose (R02887, EC 3.2.1.21). Catalysed by beta-glucosidase: DIU38_002735, DIU38_004925, DIU38_006995, bglX, DIU38_018320, DIU38_024820, DIU38_024825; beta-glucosidase: DIU38_011510.
* Cellodextrin <=> Cellobiose (R11308, EC 3.2.1.4). Catalysed by endoglucanase: DIU38_002765, DIU38_002790, DIU38_011725, DIU38_017140.
* beta-D-Glucoside <=> D-Glucose. beta-D-Glucoside + H2O <=> D-Glucose + ROH (R03527, EC 3.2.1.21). Catalysed by beta-glucosidase: DIU38_002735, DIU38_004925, DIU38_006995, bglX, DIU38_018320, DIU38_024820, DIU38_024825; beta-glucosidase: DIU38_011510.
* D-Glucuronolactone <=> D-Glucarate. D-Glucuronolactone + NAD+ + 2 H2O <=> D-Glucarate + NADH + H+ (R02957, EC 1.2.1.3). Catalysed by aldehyde dehydrogenase (NAD+): DIU38_027715.
* 3-Dehydro-L-gulonate <=> (4R,5S)-4,5,6-Trihydroxy-2,3-dioxohexanoate. 3-Dehydro-L-gulonate + NAD+ <=> (4R,5S)-4,5,6-Trihydroxy-2,3-dioxohexanoate + NADH + H+ (R02637, EC 1.1.1.130). Catalysed by 3-dehydro-L-gulonate 2-dehydrogenase: DIU38_032655.
* 3-Dehydro-L-gulonate <=> (4R,5S)-4,5,6-Trihydroxy-2,3-dioxohexanoate. 3-Dehydro-L-gulonate + NADP+ <=> (4R,5S)-4,5,6-Trihydroxy-2,3-dioxohexanoate + NADPH + H+ (R02639, EC 1.1.1.130). Catalysed by 3-dehydro-L-gulonate 2-dehydrogenase: DIU38_032655.
* L-Arabinonate <=> 2-Dehydro-3-deoxy-L-arabinonate. L-Arabinonate <=> 2-Dehydro-3-deoxy-L-arabinonate + H2O (R02522, EC 4.2.1.25). Catalysed by L-arabonate dehydrase: DIU38_008430, DIU38_024060.
* L-Arabinose <=> L-Ribulose (R01761, EC 5.3.1.4). Catalysed by L-arabinose isomerase: araA (DIU38_032715).
* O-Succinyl-L-homoserine <=> 2-Oxobutanoate. O-Succinyl-L-homoserine + H2O <=> 2-Oxobutanoate + Succinate + Ammonia (R00999, EC 2.5.1.48). Catalysed by cystathionine gamma-synthase: DIU38_010645.
* O-Succinyl-L-homoserine <=> L-Homocysteine. O-Succinyl-L-homoserine + Hydrogen sulfide <=> L-Homocysteine + Succinate (R01288, EC 2.5.1.48). Catalysed by cystathionine gamma-synthase: DIU38_010645.
* Indole-3-acetaldehyde <=> Indole-3-acetate. Indole-3-acetaldehyde + NAD+ + H2O <=> Indole-3-acetate + NADH + H+ (R02678, EC 1.2.1.3). Catalysed by aldehyde dehydrogenase (NAD+): DIU38_027715.
* (Indol-3-yl)acetamide <=> Indole-3-acetate. (Indol-3-yl)acetamide + H2O <=> Indole-3-acetate + Ammonia (R03096, EC 3.5.1.4). Catalysed by amidase: DIU38_001940.
* L-Formylkynurenine <=> Formylanthranilate. L-Formylkynurenine + H2O <=> Formylanthranilate + L-Alanine (R03936, EC 3.7.1.3). Catalysed by kynureninase: kynU.
* Anthranilate <=> L-Kynurenine. L-Kynurenine + H2O <=> Anthranilate + L-Alanine (R00987, EC 3.7.1.3). Catalysed by kynureninase: kynU.
* 3-Hydroxyanthranilate <=> Cinnavalininate. 2 3-Hydroxyanthranilate + 4 Oxygen <=> Cinnavalininate + 2 Superoxide + 2 Hydrogen peroxide + 2 H+ (R02670, EC 1.11.1.21). Catalysed by catalase-peroxidase: katG.
* Nicotinate D-ribonucleotide <=> Nicotinate D-ribonucleoside. Nicotinate D-ribonucleotide + H2O <=> Nicotinate D-ribonucleoside + Orthophosphate (R03346, EC 3.1.3.5). Catalysed by 5'-nucleotidase: DIU38_019155; 5'-nucleotidase: DIU38_010255, DIU38_016460; 5'/3'-nucleotidase: surE.
* Nicotinate D-ribonucleoside <=> Nicotinate. Nicotinate D-ribonucleoside + Orthophosphate <=> Nicotinate + alpha-D-Ribose 1-phosphate + H+ (R02295, EC 2.4.2.1). Catalysed by purine-nucleoside phosphorylase: DIU38_019970.
* NAD+ <=> NADP+. ATP + NAD+ <=> ADP + NADP+ (R00104, EC 2.7.1.23). Catalysed by NAD+ kinase: DIU38_018605.
* NAD+ <=> Nicotinamide. NAD+ + Histone N6-acetyl-L-lysine + H2O <=> Nicotinamide + Histone-L-lysine + O-Acetyl-ADP-ribose + H+ (R10633, EC 2.3.1.286). Catalysed by NAD-dependent protein deacetylase/lipoamidase: DIU38_010465.
* NAD+ <=> Nicotinamide. NAD+ + Protein N6-acetyl-L-lysine + H2O <=> Nicotinamide + Protein lysine + O-Acetyl-ADP-ribose + H+ (R10634, EC 2.3.1.286). Catalysed by NAD-dependent protein deacetylase/lipoamidase: DIU38_010465.
* dGDP <=> dGTP. dGTP + Pyruvate <=> dGDP + Phosphoenolpyruvate (R01858, EC 2.7.1.40). Catalysed by pyruvate kinase: pyk.
* dGDP <=> dGMP. ATP + dGMP <=> ADP + dGDP (R02090, EC 2.7.4.8). Catalysed by guanylate kinase: DIU38_023505.
* dCDP <=> dCMP. ATP + dCMP <=> ADP + dCDP (R01665, EC 2.7.4.25). Catalysed by CMP/dCMP kinase: DIU38_018470.
* 4-Methyl-2-oxopentanoate <=> L-Leucine. L-Leucine + H2O + NAD+ <=> 4-Methyl-2-oxopentanoate + Ammonia + NADH + H+ (R01088, EC 1.4.1.9). Catalysed by leucine dehydrogenase: DIU38_001470.
* Links Enzyme N6-(lipoyl)lysine + 4-Methyl-2-oxopentanoate and [Dihydrolipoyllysine-residue (2-methylpropanoyl)transferase] S-(3-methylbutanoyl)dihydrolipoyllysine. 4-Methyl-2-oxopentanoate + Enzyme N6-(lipoyl)lysine <=> [Dihydrolipoyllysine-residue (2-methylpropanoyl)transferase] S-(3-methylbutanoyl)dihydrolipoyllysine + CO2 (R01702, EC 1.2.4.4). Catalysed by 2-oxoisovalerate dehydrogenase E1 component: DIU38_029040.
* 1,4-beta-D-Mannan <=> D-Mannose. 1,4-beta-D-Mannan + (n-1) H2O <=> n D-Mannose (R01332, EC 3.2.1.78). Catalysed by mannan endo-1,4-beta-mannosidase: DIU38_000935, DIU38_009050, DIU38_009825.
* L-Alanine <=> Pyruvate. L-Alanine + NAD+ + H2O <=> Pyruvate + Ammonia + NADH + H+ (R00396, EC 1.4.1.1). Catalysed by alanine dehydrogenase: DIU38_027035.
* L-Alanine <=> D-Alanine (R00401, EC 5.1.1.1). Catalysed by Alr-MurF fusion protein: DIU38_003495.
* 2,3-Dihydroxytoluene <=> 2-Hydroxy-6-keto-2,4-heptadienoate. 2,3-Dihydroxytoluene + Oxygen <=> 2-Hydroxy-6-keto-2,4-heptadienoate (R04089, EC 1.13.11.2). Catalysed by catechol 2,3-dioxygenase: DIU38_018655.
* L-Citrulline <=> L-Arginine. L-Arginine + H2O <=> L-Citrulline + Ammonia (R00552, EC 3.5.3.6). Catalysed by arginine deiminase: DIU38_007185.
* 4-Guanidinobutanamide <=> 4-Guanidinobutanoate. 4-Guanidinobutanamide + H2O <=> 4-Guanidinobutanoate + Ammonia (R03180, EC 3.5.1.4). Catalysed by amidase: DIU38_001940.
* Indole <=> L-Tryptophan. L-Serine + Indole <=> L-Tryptophan + H2O (R00674, EC 4.2.1.20). Catalysed by tryptophan synthase alpha chain: DIU38_003565; tryptophan synthase beta chain: DIU38_003560.
* Pyridoxal phosphate <=> Pyridoxamine phosphate. Pyridoxamine phosphate + H2O + Oxygen <=> Pyridoxal phosphate + Ammonia + Hydrogen peroxide (R00277, EC 1.4.3.5). Catalysed by pyridoxamine 5'-phosphate oxidase: pdxH.
* D-Gluconic acid <=> D-Glucono-1,5-lactone. D-Glucono-1,5-lactone + H2O <=> D-Gluconic acid (R01519, EC 3.1.1.17). Catalysed by gluconolactonase: DIU38_007540.
* D-Glucono-1,5-lactone <=> D-Glucose. D-Glucose + Ubiquinone <=> D-Glucono-1,5-lactone + Ubiquinol (R06620, EC 1.1.5.2). Catalysed by quinoprotein glucose dehydrogenase: DIU38_012910.
* D-Gluconic acid <=> 6-Phospho-D-gluconate. ATP + D-Gluconic acid <=> ADP + 6-Phospho-D-gluconate (R01737, EC 2.7.1.12). Catalysed by gluconokinase: DIU38_001200.
* Tryptamine <=> Indole-3-acetaldehyde. Tryptamine + H2O + Oxygen <=> Indole-3-acetaldehyde + Ammonia + Hydrogen peroxide (R02173, EC 1.4.3.4). Catalysed by monoamine oxidase: DIU38_007060.
* Thymine <=> Thymidine. Thymidine + Orthophosphate <=> Thymine + 2-Deoxy-D-ribose 1-phosphate (R01570, EC 2.4.2.2). Catalysed by purine/pyrimidine-nucleoside phosphorylase: DIU38_005365.
* Thymidine <=> dTMP. ATP + Thymidine <=> ADP + dTMP (R01567, EC 2.7.1.21). Catalysed by thymidine kinase: DIU38_032600.
* dTTP <=> dTMP. dTTP + H2O <=> dTMP + Diphosphate (R11323, EC 3.6.1.-). Catalysed by nucleoside triphosphate pyrophosphatase: maf.
* Thymidine <=> dTMP. dTMP + H2O <=> Thymidine + Orthophosphate (R01569, EC 3.1.3.5). Catalysed by 5'-nucleotidase: DIU38_019155; 5'-nucleotidase: DIU38_010255, DIU38_016460; 5'/3'-nucleotidase: surE.
* 7,8-Diaminononanoate <=> 8-Amino-7-(carboxyamino)nonanoate. 7,8-Diaminononanoate + CO2 <=> 8-Amino-7-(carboxyamino)nonanoate (R12933, EC 6.3.3.3). Catalysed by dethiobiotin synthetase: bioD.
* 3-Hydroxypimeloyl-CoA <=> 3-Oxopimeloyl-CoA. 3-Hydroxypimeloyl-CoA + NAD+ <=> 3-Oxopimeloyl-CoA + NADH + H+ (R05305, EC 1.1.1.35). Catalysed by 3-hydroxyacyl-CoA dehydrogenase: DIU38_015395.
* 3-Oxopimeloyl-CoA <=> Glutaryl-CoA. 3-Oxopimeloyl-CoA + CoA <=> Glutaryl-CoA + Acetyl-CoA (R05586, EC 2.3.1.16). Catalysed by acetyl-CoA acyltransferase: DIU38_015390.
* Biotin <=> Biotinyl-5'-AMP. ATP + Biotin <=> Diphosphate + Biotinyl-5'-AMP (R01074, EC 6.3.4.15). Catalysed by BirA family transcriptional regulator, biotin operon repressor / biotin---[acetyl-CoA-carboxylase] ligase: DIU38_028705.
* Biotinyl-5'-AMP <=> Holo-[carboxylase]. Biotinyl-5'-AMP + Apo-[carboxylase] <=> AMP + Holo-[carboxylase] (R05145, EC 6.3.4.15). Catalysed by BirA family transcriptional regulator, biotin operon repressor / biotin---[acetyl-CoA-carboxylase] ligase: DIU38_028705.
* HCO3- <=> CO2. HCO3- + H+ <=> CO2 + H2O (R10092, EC 4.2.1.1). Catalysed by carbonic anhydrase: DIU38_011400, DIU38_020145, DIU38_020155.
* Starch <=> Dextrin. Starch <=> Dextrin + Maltose (R02112, EC 3.2.1.1). Catalysed by alpha-amylase: DIU38_024080.
* Maltodextrin <=> Maltose. Maltodextrin + H2O <=> Maltose (R11262, EC 3.2.1.1). Catalysed by alpha-amylase: DIU38_024080.
* Maltose <=> D-Glucose. Maltose + H2O <=> 2 D-Glucose (R00028, EC 3.2.1.20). Catalysed by alpha-glucosidase: DIU38_002710, DIU38_017475, DIU38_019580, DIU38_020095, DIU38_020100, DIU38_030345.
* Maltose <=> D-Glucose. Maltose + Orthophosphate <=> D-Glucose + beta-D-Glucose 1-phosphate (R01555, EC 2.4.1.8). Catalysed by maltose phosphorylase: DIU38_017490.
* Tetrahydrobiopterin <=> 4a-Hydroxytetrahydrobiopterin. L-Phenylalanine + Tetrahydrobiopterin + Oxygen <=> L-Tyrosine + 4a-Hydroxytetrahydrobiopterin (R07211, EC 1.14.16.1). Catalysed by phenylalanine-4-hydroxylase: DIU38_000760.
* Tetrahydrobiopterin <=> 7,8-Dihydrobiopterin. Tetrahydrobiopterin + NADP+ <=> 7,8-Dihydrobiopterin + NADPH + H+ (R11765, EC 1.5.1.3). Catalysed by dihydrofolate reductase: DIU38_004995.
* O-Acetyl-L-serine <=> S-Sulfo-L-cysteine. O-Acetyl-L-serine + Thiosulfate <=> S-Sulfo-L-cysteine + Acetate (R03132, EC 2.5.1.144). Catalysed by S-sulfo-L-cysteine synthase (O-acetyl-L-serine-dependent): cysM (DIU38_026435).
* Naringenin 7-O-beta-D-glucoside <=> Naringin. Naringin + H2O <=> Naringenin 7-O-beta-D-glucoside + beta-L-Rhamnose (R13064, EC 3.2.1.40). Catalysed by alpha-L-rhamnosidase: DIU38_001915, DIU38_002575, DIU38_004370, DIU38_007805, DIU38_007955, DIU38_017940, DIU38_017985, DIU38_018065, DIU38_018335, DIU38_028500.
* Naringenin <=> Naringenin 7-O-beta-D-glucoside. Naringenin 7-O-beta-D-glucoside + H2O <=> Naringenin + beta-D-Glucose (R13081, EC 3.2.1.21). Catalysed by beta-glucosidase: DIU38_002735, DIU38_004925, DIU38_006995, bglX, DIU38_018320, DIU38_024820, DIU38_024825; beta-glucosidase: DIU38_011510.
* Tyramine <=> 4-Hydroxyphenylacetaldehyde. Tyramine + H2O + Oxygen <=> 4-Hydroxyphenylacetaldehyde + Ammonia + Hydrogen peroxide (R02382, EC 1.4.3.4). Catalysed by monoamine oxidase: DIU38_007060.
* (S)-4-Hydroxymandelonitrile <=> Dhurrin. Dhurrin + H2O <=> (S)-4-Hydroxymandelonitrile + beta-D-Glucose (R10035, EC 3.2.1.21). Catalysed by beta-glucosidase: DIU38_002735, DIU38_004925, DIU38_006995, bglX, DIU38_018320, DIU38_024820, DIU38_024825; beta-glucosidase: DIU38_011510.
* N-Acylsphingosine <=> Glucosylceramide. Glucosylceramide + H2O <=> D-Glucose + N-Acylsphingosine (R01498, EC 3.2.1.45). Catalysed by glucosylceramidase: DIU38_002075, DIU38_026685, DIU38_026890.
* Galactosylceramide <=> GM4. Galactosylceramide + N-Acetylneuraminate <=> GM4 + H2O (R04018, EC 3.2.1.18). Catalysed by sialidase-1: DIU38_014895.
* Galactosylceramide <=> Sulfatide. Sulfatide + H2O <=> Galactosylceramide + Sulfate (R04856, EC 3.1.6.8). Catalysed by arylsulfatase A: DIU38_001525.
* Reduced FMN <=> Prenylated FMNH2. Dimethylallyl phosphate + Reduced FMN <=> Prenylated FMNH2 + Orthophosphate (R11225, EC 2.5.1.129). Catalysed by flavin prenyltransferase: DIU38_010820.
* L-Ribulose 5-phosphate <=> L-Ribulose. ATP + L-Ribulose <=> ADP + L-Ribulose 5-phosphate (R02439, EC 2.7.1.16). Catalysed by L-ribulokinase: DIU38_032700.
* Molybdoenzyme molybdenum cofactor <=> Guanylyl molybdenum cofactor. Molybdoenzyme molybdenum cofactor + GTP <=> Guanylyl molybdenum cofactor + Diphosphate (R11581, EC 2.7.7.77). Catalysed by molybdenum cofactor guanylyltransferase: DIU38_004850.
* Molybdoenzyme molybdenum cofactor <=> Cytidylyl molybdenum cofactor. Molybdoenzyme molybdenum cofactor + CTP <=> Cytidylyl molybdenum cofactor + Diphosphate (R11582, EC 2.7.7.76). Catalysed by molybdenum cofactor cytidylyltransferase: DIU38_004830.
* Dopamine <=> 3,4-Dihydroxyphenylacetaldehyde. Dopamine + H2O + Oxygen <=> 3,4-Dihydroxyphenylacetaldehyde + Ammonia + Hydrogen peroxide (R04300, EC 1.4.3.4). Catalysed by monoamine oxidase: DIU38_007060.
* 3-Methoxytyramine <=> 3-Methoxy-4-hydroxyphenylacetaldehyde. 3-Methoxytyramine + H2O + Oxygen <=> 3-Methoxy-4-hydroxyphenylacetaldehyde + Hydrogen peroxide + Ammonia (R04890, EC 1.4.3.4). Catalysed by monoamine oxidase: DIU38_007060.
* Propanoate <=> Propanoyl-CoA. ATP + Propanoate + CoA <=> AMP + Diphosphate + Propanoyl-CoA (R00925, EC 6.2.1.1). Catalysed by acetyl-CoA synthetase: acs.
* Propanoate <=> Propanoyl phosphate. ATP + Propanoate <=> ADP + Propanoyl phosphate (R01353, EC 2.7.2.1). Catalysed by acetate kinase: DIU38_012210.
* D-Tagatose 6-phosphate <=> D-Tagatose 1,6-bisphosphate. D-Tagatose 6-phosphate + ATP <=> D-Tagatose 1,6-bisphosphate + ADP (R03236, EC 2.7.1.11). Catalysed by 6-phosphofructokinase 1: pfkA.
* D-Tagatose 6-phosphate <=> D-Tagatose 1,6-bisphosphate. CTP + D-Tagatose 6-phosphate <=> CDP + D-Tagatose 1,6-bisphosphate (R03237, EC 2.7.1.11). Catalysed by 6-phosphofructokinase 1: pfkA.
* D-Tagatose 6-phosphate <=> D-Tagatose 1,6-bisphosphate. UTP + D-Tagatose 6-phosphate <=> UDP + D-Tagatose 1,6-bisphosphate (R03238, EC 2.7.1.11). Catalysed by 6-phosphofructokinase 1: pfkA.
* D-Tagatose 6-phosphate <=> D-Tagatose 1,6-bisphosphate. ITP + D-Tagatose 6-phosphate <=> IDP + D-Tagatose 1,6-bisphosphate (R03239, EC 2.7.1.11). Catalysed by 6-phosphofructokinase 1: pfkA.
* myo-Inositol 4-phosphate <=> myo-Inositol. myo-Inositol 4-phosphate + H2O <=> myo-Inositol + Orthophosphate (R01186, EC 3.1.3.25). Catalysed by myo-inositol-1(or 4)-monophosphatase: DIU38_012050.
* Agmatine <=> N-Carbamoylputrescine. Agmatine + H2O <=> N-Carbamoylputrescine + Ammonia (R01416, EC 3.5.3.12). Catalysed by agmatine deiminase: DIU38_000745.
* N-Carbamoylputrescine <=> Putrescine. N-Carbamoylputrescine + H2O <=> Putrescine + CO2 + Ammonia (R01152, EC 3.5.1.53). Catalysed by N-carbamoylputrescine amidase: DIU38_000750.
* 4-Aminobutyraldehyde <=> 4-Aminobutanoate. 4-Aminobutyraldehyde + NADP+ + H2O <=> 4-Aminobutanoate + NADPH + H+ (R01986, EC 1.2.1.3). Catalysed by aldehyde dehydrogenase (NAD+): DIU38_027715.
* 4-Aminobutyraldehyde <=> 4-Aminobutanoate. 4-Aminobutyraldehyde + NAD+ + H2O <=> 4-Aminobutanoate + NADH + H+ (R02549, EC 1.2.1.3). Catalysed by aldehyde dehydrogenase (NAD+): DIU38_027715.
* L-Noradrenaline <=> 3,4-Dihydroxymandelaldehyde. L-Noradrenaline + H2O + Oxygen <=> 3,4-Dihydroxymandelaldehyde + Ammonia + Hydrogen peroxide (R02532, EC 1.4.3.4). Catalysed by monoamine oxidase: DIU38_007060.
* 3,4-Dihydroxymandelaldehyde <=> L-Adrenaline. L-Adrenaline + H2O + Oxygen <=> 3,4-Dihydroxymandelaldehyde + Methylamine + Hydrogen peroxide (R02919, EC 1.4.3.4). Catalysed by monoamine oxidase: DIU38_007060.
* L-Metanephrine <=> 3-Methoxy-4-hydroxyphenylglycolaldehyde. L-Metanephrine + H2O + Oxygen <=> 3-Methoxy-4-hydroxyphenylglycolaldehyde + Hydrogen peroxide + Methylamine (R04894, EC 1.4.3.4). Catalysed by monoamine oxidase: DIU38_007060.
* 3,4-Dihydroxymandelaldehyde <=> 3,4-Dihydroxyphenylethyleneglycol. 3,4-Dihydroxyphenylethyleneglycol + NAD+ <=> 3,4-Dihydroxymandelaldehyde + NADH + H+ (R04880, EC 1.1.1.1). Catalysed by alcohol dehydrogenase, propanol-preferring: adhP, DIU38_008550.
* L-Normetanephrine <=> 3-Methoxy-4-hydroxyphenylglycolaldehyde. L-Normetanephrine + H2O + Oxygen <=> 3-Methoxy-4-hydroxyphenylglycolaldehyde + Ammonia + Hydrogen peroxide (R04893, EC 1.4.3.4). Catalysed by monoamine oxidase: DIU38_007060.
* Creatinine <=> Creatine. Creatinine + H2O <=> Creatine (R01884, EC 3.5.2.10). Catalysed by creatinine amidohydrolase: DIU38_002460.
* L-Glutamate 5-semialdehyde <=> L-Glutamate. L-Glutamate 5-semialdehyde + NAD+ + H2O <=> L-Glutamate + NADH + H+ (R00245, EC 1.2.1.88). Catalysed by 1-pyrroline-5-carboxylate dehydrogenase: pruA.
* 3'-Phosphoadenylyl sulfate <=> Adenylyl sulfate. 3'-Phosphoadenylyl sulfate + H2O <=> Adenylyl sulfate + Orthophosphate (R00508, EC 3.1.3.7). Catalysed by bifunctional oligoribonuclease and PAP phosphatase NrnA: DIU38_022170.
* D-Galactose <=> D-Tagatose (R13545, EC 5.3.1.4). Catalysed by L-arabinose isomerase: araA.
* Arabinan <=> L-Arabinose. Arabinan + H2O <=> Arabinan + L-Arabinose (R01762, EC 3.2.1.55). Catalysed by alpha-L-arabinofuranosidase: DIU38_006850, DIU38_008265, DIU38_017860, DIU38_032735.
* Lactose <=> alpha-D-Glucose + D-Galactose. Lactose + H2O <=> alpha-D-Glucose + D-Galactose (R01678, EC 3.2.1.23). Catalysed by beta-galactosidase: DIU38_002740, DIU38_003295, DIU38_003345, DIU38_017790, DIU38_017935, DIU38_018055, DIU38_018070, DIU38_021190, DIU38_022060.
* Raffinose <=> Sucrose. Raffinose + H2O <=> D-Galactose + Sucrose (R01103, EC 3.2.1.22). Catalysed by alpha-galactosidase: DIU38_001015, DIU38_014935, DIU38_017715, DIU38_019230, DIU38_032710.
* Melibiose <=> D-Glucose. Melibiose + H2O <=> D-Galactose + D-Glucose (R01101, EC 3.2.1.22). Catalysed by alpha-galactosidase: DIU38_001015, DIU38_014935, DIU38_017715, DIU38_019230, DIU38_032710.
* D-Gal alpha 1->6D-Gal alpha 1->6D-Glucose <=> D-Galactose. D-Gal alpha 1->6D-Gal alpha 1->6D-Glucose + H2O <=> D-Galactose + Melibiose (R05549, EC 3.2.1.22). Catalysed by alpha-galactosidase: DIU38_001015, DIU38_014935, DIU38_017715, DIU38_019230, DIU38_032710.
* Raffinose <=> Stachyose. Stachyose + H2O <=> Raffinose + D-Galactose (R03634, EC 3.2.1.22). Catalysed by alpha-galactosidase: DIU38_001015, DIU38_014935, DIU38_017715, DIU38_019230, DIU38_032710.
* sn-Glycerol 3-phosphate <=> Glycerone phosphate. sn-Glycerol 3-phosphate + NAD+ <=> Glycerone phosphate + NADH + H+ (R00842, EC 1.1.1.94). Catalysed by glycerol-3-phosphate dehydrogenase (NAD(P)+): DIU38_029505.
* sn-Glycerol 3-phosphate <=> Glycerone phosphate. sn-Glycerol 3-phosphate + NADP+ <=> Glycerone phosphate + NADPH + H+ (R00844, EC 1.1.1.94). Catalysed by glycerol-3-phosphate dehydrogenase (NAD(P)+): DIU38_029505.
* sn-Glycerol 3-phosphate <=> Glycerol. ATP + Glycerol <=> ADP + sn-Glycerol 3-phosphate (R00847, EC 2.7.1.30). Catalysed by glycerol kinase: glpK (DIU38_013610).
* sn-Glycerol 3-phosphate <=> 1-Acyl-sn-glycerol 3-phosphate. Acyl phosphate + sn-Glycerol 3-phosphate <=> 1-Acyl-sn-glycerol 3-phosphate + Orthophosphate (R12241, EC 2.3.1.275). Catalysed by acyl phosphate:glycerol-3-phosphate acyltransferase: plsY (DIU38_018420).
* N-Acetyl-D-glucosamine 6-phosphate <=> D-Glucosamine 6-phosphate. N-Acetyl-D-glucosamine 6-phosphate + H2O <=> D-Glucosamine 6-phosphate + Acetate (R02059, EC 3.5.1.25). Catalysed by N-acetylglucosamine-6-phosphate deacetylase: nagA (DIU38_031690).
* N-Acetyl-D-glucosamine 6-phosphate <=> N-Acetylmuramic acid 6-phosphate. (R)-Lactate + N-Acetyl-D-glucosamine 6-phosphate <=> N-Acetylmuramic acid 6-phosphate + H2O (R08555, EC 4.2.1.126). Catalysed by N-acetylmuramic acid 6-phosphate etherase: murQ (DIU38_025415).
* Lactosylceramide <=> Globotriaosylceramide. H2O + Globotriaosylceramide <=> D-Galactose + Lactosylceramide (R05961, EC 3.2.1.22). Catalysed by alpha-galactosidase: DIU38_001015, DIU38_014935, DIU38_017715, DIU38_019230, DIU38_032710.
* Globotriaosylceramide <=> Globoside. H2O + Globoside <=> N-Acetyl-D-galactosamine + Globotriaosylceramide (R05963, EC 3.2.1.52). Catalysed by hexosaminidase: DIU38_007025, DIU38_007670, DIU38_010760, DIU38_013370, DIU38_018325, DIU38_018370, DIU38_029425, DIU38_029625.
* GM3 <=> GM2. GM2 + H2O <=> GM3 + N-Acetyl-D-galactosamine (R06004, EC 3.2.1.52). Catalysed by hexosaminidase: DIU38_007025, DIU38_007670, DIU38_010760, DIU38_013370, DIU38_018325, DIU38_018370, DIU38_029425, DIU38_029625.
* Pectate <=> 4-(4-Deoxy-alpha-D-gluc-4-enuronosyl)-D-galacturonate. Pectate <=> 4-(4-Deoxy-alpha-D-gluc-4-enuronosyl)-D-galacturonate + Pectate (R02361, EC 4.2.2.2). Catalysed by pectate lyase: DIU38_006595.
* 4-(4-Deoxy-alpha-D-gluc-4-enuronosyl)-D-galacturonate <=> 5-Dehydro-4-deoxy-D-glucuronate. 4-(4-Deoxy-alpha-D-gluc-4-enuronosyl)-D-galacturonate <=> 2 5-Dehydro-4-deoxy-D-glucuronate (R04382, EC 4.2.2.6). Catalysed by oligogalacturonide lyase: DIU38_012375.
* 5-Dehydro-4-deoxy-D-glucuronate <=> (4S)-4,6-Dihydroxy-2,5-dioxohexanoate (R04383, EC 5.3.1.17). Catalysed by 4-deoxy-L-threo-5-hexosulose-uronate ketol-isomerase: kduI (DIU38_018295).
* Digalacturonate <=> 4-Deoxy-L-threo-hex-4-enopyranuronate. Digalacturonate <=> 4-Deoxy-L-threo-hex-4-enopyranuronate + D-Galacturonate (R13198, EC 4.2.2.6). Catalysed by oligogalacturonide lyase: DIU38_012375.
* Ethanolamine <=> Acetaldehyde. Ethanolamine <=> Acetaldehyde + Ammonia (R00749, EC 4.3.1.7). Catalysed by ethanolamine ammonia-lyase large subunit: DIU38_006930; ethanolamine ammonia-lyase small subunit: DIU38_006935.
* CDP-diacylglycerol + Phosphatidylglycerol <=> Cardiolipin. Phosphatidylglycerol + CDP-diacylglycerol <=> Cardiolipin + CMP (R02030, EC 2.7.8.41). Catalysed by cardiolipin synthase (CMP-forming): DIU38_008655, DIU38_030310.
* D-Glucose 6-phosphate <=> D-Glucose. ATP + D-Glucose <=> ADP + D-Glucose 6-phosphate (R00299, EC 2.7.1.2). Catalysed by glucokinase: DIU38_013440, DIU38_023450.
* D-Glucose 6-phosphate <=> D-Fructose 6-phosphate (R00771, EC 5.3.1.9). Catalysed by glucose-6-phosphate isomerase: DIU38_030730.
* D-Glucose 6-phosphate <=> 1D-myo-Inositol 3-phosphate (R07324, EC 5.5.1.4). Catalysed by myo-inositol-1-phosphate synthase: DIU38_004620.
* Lactosylceramide <=> Glucosylceramide. Lactosylceramide + H2O <=> Glucosylceramide + D-Galactose (R03355, EC 3.2.1.23). Catalysed by beta-galactosidase: DIU38_002740, DIU38_003295, DIU38_003345, DIU38_017790, DIU38_017935, DIU38_018055, DIU38_018070, DIU38_021190, DIU38_022060.
* Lactosylceramide sulfate <=> Gangliotriaosylceramide-II3 sulfate. Gangliotriaosylceramide-II3 sulfate + H2O <=> Lactosylceramide sulfate + N-Acetyl-D-galactosamine (R12963, EC 3.2.1.52). Catalysed by hexosaminidase: DIU38_007025, DIU38_007670, DIU38_010760, DIU38_013370, DIU38_018325, DIU38_018370, DIU38_029425, DIU38_029625.
* Lactosylceramide <=> Lactosylceramide sulfate. Lactosylceramide sulfate + H2O <=> Lactosylceramide + Sulfate (R12961, EC 3.1.6.8). Catalysed by arylsulfatase A: DIU38_001525.
* Glutathione <=> Cys-Gly. Glutathione + H2O <=> Cys-Gly + L-Glutamate (R00494, EC 3.4.19.13). Catalysed by gamma-glutamyltranspeptidase / glutathione hydrolase: ggt (DIU38_030470).
* Cys-Gly <=> Glycine + L-Cysteine. Cys-Gly + H2O <=> L-Cysteine + Glycine (R00899, EC 3.4.11.2). Catalysed by aminopeptidase N: DIU38_008935, DIU38_009800, DIU38_026880, DIU38_031700.
* Glutathione <=> (5-L-Glutamyl)-L-amino acid. Glutathione + L-Amino acid <=> Cys-Gly + (5-L-Glutamyl)-L-amino acid (R01262, EC 2.3.2.2). Catalysed by gamma-glutamyltranspeptidase / glutathione hydrolase: ggt.
* R-S-Glutathione <=> R-S-Cysteinylglycine. R-S-Glutathione + H2O <=> R-S-Cysteinylglycine + L-Glutamate (R03916, EC 2.3.2.2). Catalysed by gamma-glutamyltranspeptidase / glutathione hydrolase: ggt.
* R-S-Cysteinylglycine <=> S-Substituted L-cysteine. R-S-Cysteinylglycine + H2O <=> S-Substituted L-cysteine + Glycine (R04951, EC 3.4.11.2). Catalysed by aminopeptidase N: DIU38_008935, DIU38_009800, DIU38_026880, DIU38_031700.
* Glutathione disulfide <=> Glutathione. 2 Glutathione + NADP+ <=> Glutathione disulfide + NADPH + H+ (R00115, EC 1.8.1.7). Catalysed by glutathione reductase (NADPH): DIU38_025580.
* Glutathione disulfide <=> Glutathione. Hydrogen peroxide + 2 Glutathione <=> Glutathione disulfide + 2 H2O (R00274, EC 1.11.1.9). Catalysed by glutathione peroxidase: DIU38_026470.
* L-Fucose <=> L-Fucono-1,5-lactone. L-Fucose + NAD+ <=> L-Fucono-1,5-lactone + NADH + H+ (R08926, EC 1.1.1.122). Catalysed by D-threo-aldose 1-dehydrogenase: DIU38_002700.
* L-Fucono-1,5-lactone <=> L-Fuconate. L-Fucono-1,5-lactone + H2O <=> L-Fuconate (R10689, EC 3.1.1.120). Catalysed by L-fucono-1,5-lactonase: DIU38_001140.
* Peptide <=> L-Proline. Peptide + H2O <=> L-Proline + Peptide (R00135, EC 3.4.11.5). Catalysed by proline iminopeptidase: DIU38_021040.
* 4-Hydroxy-2-oxoglutarate <=> Glyoxylate. 4-Hydroxy-2-oxoglutarate <=> Pyruvate + Glyoxylate (R00470, EC 4.1.3.42). Catalysed by 2-dehydro-3-deoxyphosphogluconate aldolase / (4S)-4-hydroxy-2-oxoglutarate aldolase: DIU38_010175.
* L-Asparagine <=> L-Aspartate. L-Asparagine + H2O <=> L-Aspartate + Ammonia (R00485, EC 3.5.1.1). Catalysed by L-asparaginase: DIU38_022150; L-asparaginase / beta-aspartyl-peptidase: DIU38_022420.
* L-Asparagine <=> L-Aspartate. ATP + L-Aspartate + L-Glutamine + H2O <=> AMP + Diphosphate + L-Asparagine + L-Glutamate (R00578, EC 6.3.5.4). Catalysed by asparagine synthase (glutamine-hydrolysing): asnB (DIU38_006510), asnB (DIU38_020735).
* ITP <=> IMP. ITP + H2O <=> IMP + Diphosphate (R00720, EC 3.6.1.66). Catalysed by XTP/dITP diphosphohydrolase: DIU38_027255.
* ITP <=> IDP. ATP + IDP <=> ADP + ITP (R00722, EC 2.7.4.6). Catalysed by nucleoside-diphosphate kinase: DIU38_022175.
* Ethanol <=> Acetaldehyde. Ethanol + NADP+ <=> Acetaldehyde + NADPH + H+ (R00746, EC 1.1.1.2). Catalysed by alcohol dehydrogenase (NADP+): DIU38_003445; alcohol dehydrogenase (NADP+): DIU38_015105, DIU38_016700, DIU38_027590.
* Ethanol <=> Acetaldehyde. Ethanol + NAD+ <=> Acetaldehyde + NADH + H+ (R00754, EC 1.1.1.1). Catalysed by alcohol dehydrogenase, propanol-preferring: adhP, DIU38_008550.
